A KEGG organism pathway
Organism: Pseudomonas sp. Stari2 (Prokaryotes > Bacteria > other Gammaproteobacteria > Pseudomonas)
Derived from the reference map by orthology, which does not show that the pathway is active here.
Only part of this genome's gene assignments is listed here. (part 1 of 2)

Reaction sequence 1:
1) beta-D-Glucose 6-phosphate <=> D-Glucono-1,5-lactone 6-phosphate. beta-D-Glucose 6-phosphate + NADP+ <=> D-Glucono-1,5-lactone 6-phosphate + NADPH + H+ (R02736, EC 1.1.1.363, 1.1.1.49). Catalysed by glucose-6-phosphate 1-dehydrogenase: zwf (NH234_16140), zwf (NH234_23045). Alternatively: beta-D-Glucose 6-phosphate + NAD+ <=> D-Glucono-1,5-lactone 6-phosphate + NADH + H+ (R10907, EC 1.1.1.363). Catalysed by glucose-6-phosphate 1-dehydrogenase: zwf.
2) D-Glucono-1,5-lactone 6-phosphate <=> 6-Phospho-D-gluconate. D-Glucono-1,5-lactone 6-phosphate + H2O <=> 6-Phospho-D-gluconate (R02035, EC 3.1.1.31). Catalysed by 6-phosphogluconolactonase: pgl (NH234_23040); 6-phosphogluconolactonase: NH234_17435.
3) 6-Phospho-D-gluconate <=> D-Ribulose 5-phosphate. 6-Phospho-D-gluconate + NADP+ <=> D-Ribulose 5-phosphate + CO2 + NADPH + H+ (R01528, EC 1.1.1.44). Catalysed by 6-phosphogluconate dehydrogenase: gnd (NH234_16145). Alternatively: 6-Phospho-D-gluconate + NAD+ <=> D-Ribulose 5-phosphate + CO2 + NADH + H+ (R10221, EC 1.1.1.343). Catalysed by 6-phosphogluconate dehydrogenase: gnd.
4) D-Ribulose 5-phosphate <=> D-Xylulose 5-phosphate (R01529, EC 5.1.3.1). Catalysed by ribulose-phosphate 3-epimerase: rpe (NH234_27025).
5) From the product of step 3: D-Ribulose 5-phosphate <=> D-Ribose 5-phosphate. D-Ribose 5-phosphate <=> D-Ribulose 5-phosphate (R01056, EC 5.3.1.6). Catalysed by ribose 5-phosphate isomerase A: rpiA (NH234_28315).
6) D-Ribose 5-phosphate + D-Xylulose 5-phosphate <=> Sedoheptulose 7-phosphate + D-Glyceraldehyde 3-phosphate. Sedoheptulose 7-phosphate + D-Glyceraldehyde 3-phosphate <=> D-Ribose 5-phosphate + D-Xylulose 5-phosphate (R01641, EC 2.2.1.1). Catalysed by transketolase: tkt (NH234_27745).
7) Sedoheptulose 7-phosphate + D-Glyceraldehyde 3-phosphate <=> D-Erythrose 4-phosphate + D-Fructose 6-phosphate (R08575, EC 2.2.1.2). Catalysed by transaldolase: tal (NH234_20355).
8) D-Erythrose 4-phosphate + D-Xylulose 5-phosphate <=> D-Fructose 6-phosphate + D-Glyceraldehyde 3-phosphate. D-Fructose 6-phosphate + D-Glyceraldehyde 3-phosphate <=> D-Erythrose 4-phosphate + D-Xylulose 5-phosphate (R01067, EC 2.2.1.1). Catalysed by transketolase: tkt.
9) D-Fructose 6-phosphate <=> alpha-D-Glucose 6-phosphate. alpha-D-Glucose 6-phosphate <=> D-Fructose 6-phosphate (R13199, EC 5.3.1.9). Catalysed by glucose-6-phosphate isomerase: pgi (NH234_25410).
10) alpha-D-Glucose 6-phosphate <=> beta-D-Glucose 6-phosphate (R02739, EC 5.3.1.9). Catalysed by glucose-6-phosphate isomerase: pgi.

Reaction sequence 2 (genes listed for only part of it):
1) L-Lysine <=> 5-Aminopentanamide. L-Lysine + Oxygen <=> 5-Aminopentanamide + CO2 + H2O (R00449, EC 1.13.12.2). Catalysed by lysine 2-monooxygenase: NH234_27195.
2) 5-Aminopentanamide <=> 5-Aminopentanoate. 5-Aminopentanamide + H2O <=> 5-Aminopentanoate + Ammonia (R02273, EC 3.5.1.30). Catalysed by 5-aminopentanamidase: NH234_27200.
3) 5-Aminopentanoate <=> 5-Oxopentanoate. 5-Aminopentanoate + 2-Oxoglutarate <=> 5-Oxopentanoate + L-Glutamate (R02274, EC 2.6.1.48). Catalysed by 4-aminobutyrate aminotransferase / (S)-3-amino-2-methylpropionate transaminase / 5-aminovalerate transaminase: gabT (NH234_15030), NH234_23960; 5-aminovalerate/4-aminobutyrate aminotransferase: gabT (NH234_01905).
4) 5-Oxopentanoate <=> Glutarate. 5-Oxopentanoate + NAD+ + H2O <=> Glutarate + NADH + H+ (R02401, EC 1.2.1.20). Catalysed by succinate-semialdehyde dehydrogenase / glutarate-semialdehyde dehydrogenase: gabD (NH234_01900), NH234_15015, NH234_17785.
5) Glutarate + 2-Oxoglutarate <=> (S)-2-Hydroxyglutarate + Succinate. Reaction R12216.
6) (S)-2-Hydroxyglutarate <=> 2-Oxoglutarate. Reaction R12217.
7) From the product of step 4: Glutarate <=> Glutaryl-CoA. Glutarate + Succinyl-CoA <=> Glutaryl-CoA + Succinate (R13035, EC 2.8.3.-). Catalysed by glutaryl-CoA transferase: NH234_01545.
8) Glutaryl-CoA <=> Crotonoyl-CoA. Glutaryl-CoA + Electron-transferring flavoprotein <=> Crotonoyl-CoA + Reduced electron-transferring flavoprotein + CO2 (R02488, EC 1.3.8.6). Catalysed by glutaryl-CoA dehydrogenase: NH234_01540.
9) Crotonoyl-CoA <=> (S)-3-Hydroxybutanoyl-CoA. (S)-3-Hydroxybutanoyl-CoA <=> Crotonoyl-CoA + H2O (R03026, EC 4.2.1.17). Catalysed by enoyl-CoA hydratase: NH234_14675; 3-hydroxyacyl-CoA dehydrogenase / enoyl-CoA hydratase / 3-hydroxybutyryl-CoA epimerase: NH234_10020; 3-hydroxyacyl-CoA dehydrogenase / enoyl-CoA hydratase / 3-hydroxybutyryl-CoA epimerase / enoyl-CoA isomerase: fadB (NH234_20515).
10) (S)-3-Hydroxybutanoyl-CoA <=> Acetoacetyl-CoA. (S)-3-Hydroxybutanoyl-CoA + NAD+ <=> Acetoacetyl-CoA + NADH + H+ (R01975, EC 1.1.1.35). Catalysed by 3-hydroxyacyl-CoA dehydrogenase / enoyl-CoA hydratase / 3-hydroxybutyryl-CoA epimerase: NH234_10020; 3-hydroxyacyl-CoA dehydrogenase / enoyl-CoA hydratase / 3-hydroxybutyryl-CoA epimerase / enoyl-CoA isomerase: fadB.
11) Acetoacetyl-CoA <=> Acetyl-CoA. 2 Acetyl-CoA <=> CoA + Acetoacetyl-CoA (R00238, EC 2.3.1.16, 2.3.1.9). Catalysed by acetyl-CoA C-acetyltransferase: NH234_04200, NH234_10015, NH234_12110, NH234_14665; acetyl-CoA acyltransferase: fadA (NH234_20510), NH234_21725.

Reaction sequence 3:
1) Oxaloacetate + Propanoyl-CoA <=> 2-Methylcitrate. 2-Methylcitrate + CoA <=> Propanoyl-CoA + Oxaloacetate + H2O (R00931, EC 2.3.3.5). Catalysed by 2-methylcitrate synthase: prpC (NH234_10170).
2) 2-Methylcitrate <=> 2-Methyl-trans-aconitate. 2-Methylcitrate <=> 2-Methyl-trans-aconitate + H2O (R11263, EC 4.2.1.117). Catalysed by 2-methylcitrate dehydratase (2-methyl-trans-aconitate forming): acnD (NH234_10175).
3) 2-Methyl-trans-aconitate <=> (Z)-But-2-ene-1,2,3-tricarboxylate (R11264, EC 5.3.3.-). Catalysed by 2-methylaconitate isomerase: prpF (NH234_10180).
- Alternative to steps 2-3: 2-Methylcitrate <=> (Z)-But-2-ene-1,2,3-tricarboxylate. 2-Methylcitrate <=> (Z)-But-2-ene-1,2,3-tricarboxylate + H2O (R04424, EC 4.2.1.79). Catalysed by 2-methylcitrate dehydratase: prpD (NH234_10185).
4) (Z)-But-2-ene-1,2,3-tricarboxylate <=> (2S,3R)-3-Hydroxybutane-1,2,3-tricarboxylate. (2S,3R)-3-Hydroxybutane-1,2,3-tricarboxylate <=> (Z)-But-2-ene-1,2,3-tricarboxylate + H2O (R04425, EC 4.2.1.99). Catalysed by aconitate hydratase 2 / 2-methylisocitrate dehydratase: acnB (NH234_18280); aconitate hydratase A / 2-methylisocitrate dehydratase: acnA (NH234_20570).
5) (2S,3R)-3-Hydroxybutane-1,2,3-tricarboxylate <=> Succinate. (2S,3R)-3-Hydroxybutane-1,2,3-tricarboxylate <=> Pyruvate + Succinate (R00409, EC 4.1.3.30). Catalysed by isocitrate/methylisocitrate lyase: aceA (NH234_19130); methylisocitrate lyase: prpB (NH234_10165).
6) Succinate <=> Fumarate. Quinone + Succinate <=> Hydroquinone + Fumarate (R02164, EC 1.3.5.1). Catalysed by succinate dehydrogenase flavoprotein subunit: sdhA (NH234_09380); succinate dehydrogenase iron-sulfur subunit: NH234_09385; succinate dehydrogenase cytochrome b subunit: sdhC (NH234_09370); succinate dehydrogenase membrane anchor subunit: sdhD (NH234_09375).
7) Fumarate <=> (S)-Malate. (S)-Malate <=> Fumarate + H2O (R01082, EC 4.2.1.2). Catalysed by fumarate hydratase, class I: NH234_23500; fumarate hydratase, class II: NH234_05285, NH234_21710.
8) (S)-Malate <=> Oxaloacetate. (S)-Malate + Quinone <=> Oxaloacetate + Hydroquinone (R00361, EC 1.1.5.4). Catalysed by malate dehydrogenase (quinone): mqo (NH234_12220), mqo (NH234_24895).

Reaction sequence 4:
1) beta-D-Glucose 6-phosphate <=> D-Glucono-1,5-lactone 6-phosphate. Reaction R02736 (zwf), as in step 1 of reaction sequence 1.
2) D-Glucono-1,5-lactone 6-phosphate <=> 6-Phospho-D-gluconate. Reaction R02035 (pgl, NH234_17435), as in step 2 of reaction sequence 1.
3) 6-Phospho-D-gluconate <=> 2-Dehydro-3-deoxy-6-phospho-D-gluconate. 6-Phospho-D-gluconate <=> 2-Dehydro-3-deoxy-6-phospho-D-gluconate + H2O (R02036, EC 4.2.1.12). Catalysed by phosphogluconate dehydratase: edd (NH234_23105).
4) 2-Dehydro-3-deoxy-6-phospho-D-gluconate <=> D-Glyceraldehyde 3-phosphate + Pyruvate (R05605, EC 4.1.2.14). Catalysed by 2-dehydro-3-deoxyphosphogluconate aldolase / (4S)-4-hydroxy-2-oxoglutarate aldolase: NH234_23035.

Reaction sequence 5:
1) Nitrate <=> Nitrite. Nitrite + Acceptor + H2O <=> Nitrate + Reduced acceptor (R00798, EC 1.7.99.-). Catalysed by assimilatory nitrate reductase catalytic subunit: NH234_10250.
2) Nitrite <=> Ammonia. Ammonia + 3 NAD+ + 2 H2O <=> Nitrite + 3 NADH + 3 H+ (R00787, EC 1.7.1.4). Catalysed by nitrite reductase [NAD(P)H] small subunit: nirD (NH234_10255); nitrite reductase [NAD(P)H] large subunit: nirB (NH234_10260). Alternatively: Ammonia + 3 NADP+ + 2 H2O <=> Nitrite + 3 NADPH + 3 H+ (R00789, EC 1.7.1.4). Catalysed by nitrite reductase [NAD(P)H] small subunit: nirD; nitrite reductase [NAD(P)H] large subunit: nirB.

Reaction sequence 6 (genes listed for only part of it):
1) Sulfate <=> Adenylyl sulfate. ATP + Sulfate <=> Diphosphate + Adenylyl sulfate (R00529, EC 2.7.7.4). Catalysed by bifunctional enzyme CysN/CysC: cysN (NH234_05430); sulfate adenylyltransferase subunit 2: cysD (NH234_05425).
2) Adenylyl sulfate <=> 3'-Phosphoadenylyl sulfate. ATP + Adenylyl sulfate <=> ADP + 3'-Phosphoadenylyl sulfate (R00509, EC 2.7.1.25). Catalysed by adenylylsulfate kinase: cysC (NH234_03330), cysC (NH234_10055); bifunctional enzyme CysN/CysC: cysN.
3) 3'-Phosphoadenylyl sulfate <=> Sulfite. Reaction R02021.
4) Sulfite <=> Hydrogen sulfide. Reaction R00858 or R00859.

Reaction sequence 7 (genes listed for only part of it):
1) CO2 + D-Ribulose 1,5-bisphosphate <=> 3-Phospho-D-glycerate. Reaction R00024.
2) 3-Phospho-D-glycerate <=> 3-Phospho-D-glyceroyl phosphate. ATP + 3-Phospho-D-glycerate <=> ADP + 3-Phospho-D-glyceroyl phosphate (R01512, EC 2.7.2.3). Catalysed by phosphoglycerate kinase: NH234_27735.
3) 3-Phospho-D-glyceroyl phosphate <=> D-Glyceraldehyde 3-phosphate. D-Glyceraldehyde 3-phosphate + Orthophosphate + NAD+ <=> 3-Phospho-D-glyceroyl phosphate + NADH + H+ (R01061, EC 1.2.1.12). Catalysed by glyceraldehyde 3-phosphate dehydrogenase (phosphorylating): NH234_20445, gap (NH234_23110).
4) D-Glyceraldehyde 3-phosphate <=> Glycerone phosphate (R01015, EC 5.3.1.1). Catalysed by triosephosphate isomerase (TIM): tpiA (NH234_04805).
5) D-Glyceraldehyde 3-phosphate + Glycerone phosphate <=> D-Fructose 1,6-bisphosphate. D-Fructose 1,6-bisphosphate <=> Glycerone phosphate + D-Glyceraldehyde 3-phosphate (R01068, EC 4.1.2.13). Catalysed by fructose-bisphosphate aldolase, class II: fba (NH234_27720).
6) D-Fructose 1,6-bisphosphate <=> D-Fructose 6-phosphate. D-Fructose 1,6-bisphosphate + H2O <=> D-Fructose 6-phosphate + Orthophosphate (R00762, EC 3.1.3.11). Catalysed by fructose-1,6-bisphosphatase I: NH234_02680.
7) D-Fructose 6-phosphate + D-Glyceraldehyde 3-phosphate <=> D-Erythrose 4-phosphate + D-Xylulose 5-phosphate. Reaction R01067 (tkt), as in step 8 of reaction sequence 1.
8) D-Erythrose 4-phosphate + Glycerone phosphate <=> Sedoheptulose 1,7-bisphosphate. Sedoheptulose 1,7-bisphosphate <=> Glycerone phosphate + D-Erythrose 4-phosphate (R01829, EC 4.1.2.13). Catalysed by fructose-bisphosphate aldolase, class II: fba.
9) From the product of step 7: D-Erythrose 4-phosphate + D-Fructose 6-phosphate <=> Sedoheptulose 7-phosphate + D-Glyceraldehyde 3-phosphate. Reaction R08575 (tal), as in step 7 of reaction sequence 1.
10) From the product of step 8: Sedoheptulose 1,7-bisphosphate <=> Sedoheptulose 7-phosphate. Reaction R01845.
11) Sedoheptulose 7-phosphate + D-Glyceraldehyde 3-phosphate <=> D-Ribose 5-phosphate + D-Xylulose 5-phosphate. Reaction R01641 (tkt), as in step 6 of reaction sequence 1.
12) D-Ribose 5-phosphate <=> D-Ribulose 5-phosphate. Reaction R01056 (rpiA), as in step 5 of reaction sequence 1.
13) From the product of step 11: D-Xylulose 5-phosphate <=> D-Ribulose 5-phosphate. Reaction R01529 (rpe), as in step 4 of reaction sequence 1.
14) D-Ribulose 5-phosphate <=> D-Ribulose 1,5-bisphosphate. Reaction R01523.

Reaction sequence 8 (genes listed for only part of it):
1) Acetyl-CoA <=> Pyruvate. Reaction R01196 or R10866.
2) Pyruvate <=> Phosphoenolpyruvate. ATP + Pyruvate + H2O <=> AMP + Phosphoenolpyruvate + Orthophosphate (R00199, EC 2.7.9.2). Catalysed by pyruvate, water dikinase: ppsA (NH234_10205).
3) Phosphoenolpyruvate <=> Oxaloacetate. Orthophosphate + Oxaloacetate <=> H2O + Phosphoenolpyruvate + CO2 (R00345, EC 4.1.1.31). Catalysed by phosphoenolpyruvate carboxylase: ppc (NH234_06365).
- Alternative to steps 2-3: Pyruvate <=> Oxaloacetate. ATP + Pyruvate + HCO3- <=> ADP + Orthophosphate + Oxaloacetate (R00344, EC 6.4.1.1). Catalysed by pyruvate carboxylase subunit A: NH234_00620; pyruvate carboxylase subunit B: oadA (NH234_00615).
4) Oxaloacetate <=> (S)-Malate. Reaction R00342.
5) (S)-Malate <=> Fumarate. Reaction R01082 (NH234_23500, NH234_05285, NH234_21710), as in step 7 of reaction sequence 3.
6) Fumarate <=> Succinate. Reaction R02164 (sdhA, NH234_09385, sdhC, sdhD), as in step 6 of reaction sequence 3.
7) Succinate <=> Succinyl-CoA. ATP + Succinate + CoA <=> ADP + Orthophosphate + Succinyl-CoA (R00405, EC 6.2.1.5). Catalysed by succinyl-CoA synthetase alpha subunit: sucD (NH234_09410); succinyl-CoA synthetase beta subunit: sucC (NH234_09405).
8) Succinyl-CoA <=> 2-Oxoglutarate. Reaction R01197.
9) 2-Oxoglutarate <=> Isocitrate. Isocitrate + NADP+ <=> 2-Oxoglutarate + CO2 + NADPH + H+ (R00267, EC 1.1.1.42). Catalysed by isocitrate dehydrogenase: icd (NH234_19085), NH234_19090.
10) Isocitrate <=> cis-Aconitate. Isocitrate <=> cis-Aconitate + H2O (R01900, EC 4.2.1.3). Catalysed by aconitate hydratase 2 / 2-methylisocitrate dehydratase: acnB; aconitate hydratase A / 2-methylisocitrate dehydratase: acnA.
11) cis-Aconitate <=> Citrate. Citrate <=> cis-Aconitate + H2O (R01325, EC 4.2.1.3). Catalysed by aconitate hydratase 2 / 2-methylisocitrate dehydratase: acnB; aconitate hydratase A / 2-methylisocitrate dehydratase: acnA.
12) Citrate <=> (3S)-Citryl-CoA. Reaction R01322.
13) (3S)-Citryl-CoA <=> Oxaloacetate + Acetyl-CoA. Reaction R00354.

Reaction sequence 9 (genes listed for only part of it):
1) Glycine <=> L-Serine. 5,10-Methylenetetrahydrofolate + Glycine + H2O <=> Tetrahydrofolate + L-Serine (R00945, EC 2.1.2.1). Catalysed by glycine hydroxymethyltransferase: NH234_08785, NH234_25750, NH234_27465.
2) L-Serine <=> Hydroxypyruvate. Reaction R00588.
3) Hydroxypyruvate <=> D-Glycerate. D-Glycerate + NAD+ <=> Hydroxypyruvate + NADH + H+ (R01388, EC 1.1.1.29, 1.1.1.81). Catalysed by glycerate dehydrogenase: NH234_24830; glyoxylate/hydroxypyruvate/2-ketogluconate reductase: NH234_05720; glyoxylate/hydroxypyruvate reductase: NH234_15025, NH234_20670.
4) D-Glycerate <=> 2-Phospho-D-glycerate. D-Glycerate + ATP <=> 2-Phospho-D-glycerate + ADP (R08572, EC 2.7.1.165). Catalysed by glycerate 2-kinase: NH234_14495; glycerate 2-kinase: NH234_09290.
5) 2-Phospho-D-glycerate <=> Phosphoenolpyruvate. 2-Phospho-D-glycerate <=> Phosphoenolpyruvate + H2O (R00658, EC 4.2.1.11). Catalysed by enolase 1/2/3: eno (NH234_06620).
6) Phosphoenolpyruvate <=> Oxaloacetate. Reaction R00345 (ppc), as in step 3 of reaction sequence 8.
7) Oxaloacetate <=> (S)-Malate. Reaction R00342.
8) (S)-Malate <=> L-Malyl-CoA. Reaction R01256.
9) L-Malyl-CoA <=> Glyoxylate. Reaction R00473.
10) Glyoxylate <=> Glycine. Reaction R00588.

Reaction sequence 10 (genes listed for only part of it):
1) L-Aspartate <=> 4-Phospho-L-aspartate. ATP + L-Aspartate <=> ADP + 4-Phospho-L-aspartate (R00480, EC 2.7.2.4). Catalysed by aspartate kinase: NH234_22610.
2) 4-Phospho-L-aspartate <=> L-Aspartate 4-semialdehyde. L-Aspartate 4-semialdehyde + Orthophosphate + NADP+ <=> 4-Phospho-L-aspartate + NADPH + H+ (R02291, EC 1.2.1.11). Catalysed by aspartate-semialdehyde dehydrogenase: asd (NH234_10815).
3) L-Aspartate 4-semialdehyde <=> L-2,4-Diaminobutanoate. L-Glutamate + L-Aspartate 4-semialdehyde <=> 2-Oxoglutarate + L-2,4-Diaminobutanoate (R06977, EC 2.6.1.76). Catalysed by diaminobutyrate-2-oxoglutarate transaminase: NH234_20880.
4) L-2,4-Diaminobutanoate <=> N(gamma)-Acetyldiaminobutyrate. Reaction R06978.
5) N(gamma)-Acetyldiaminobutyrate <=> Ectoine. Reaction R06979.

Further reactions:
- Acetyl-CoA <=> Malonyl-CoA. ATP + Acetyl-CoA + HCO3- <=> ADP + Orthophosphate + Malonyl-CoA (R00742, EC 6.4.1.2). Catalysed by acetyl-CoA carboxylase, biotin carboxylase subunit: accC (NH234_04010), NH234_13105; acetyl-CoA carboxylase carboxyl transferase subunit alpha: NH234_06600; acetyl-CoA carboxylase carboxyl transferase subunit beta: accD (NH234_10840); acetyl-CoA carboxylase biotin carboxyl carrier protein: accB (NH234_04015), NH234_13100.
- 3-Hydroxypropionyl-CoA <=> Propenoyl-CoA. 3-Hydroxypropionyl-CoA <=> Propenoyl-CoA + H2O (R03045, EC 4.2.1.17). Catalysed by enoyl-CoA hydratase: NH234_14675; 3-hydroxyacyl-CoA dehydrogenase / enoyl-CoA hydratase / 3-hydroxybutyryl-CoA epimerase: NH234_10020; 3-hydroxyacyl-CoA dehydrogenase / enoyl-CoA hydratase / 3-hydroxybutyryl-CoA epimerase / enoyl-CoA isomerase: fadB.
- (S)-Methylmalonyl-CoA <=> (R)-Methylmalonyl-CoA. (R)-Methylmalonyl-CoA <=> (S)-Methylmalonyl-CoA (R02765, EC 5.1.99.1). Catalysed by methylmalonyl-CoA/ethylmalonyl-CoA epimerase: NH234_13170.
- (R)-3-Hydroxybutanoyl-CoA <=> Crotonoyl-CoA. (R)-3-Hydroxybutanoyl-CoA <=> Crotonoyl-CoA + H2O (R03027, EC 4.2.1.55). Catalysed by 3-hydroxybutyryl-CoA dehydratase: NH234_23010.
- (2S)-Ethylmalonyl-CoA <=> (2R)-Ethylmalonyl-CoA (R09979, EC 5.1.99.1). Catalysed by methylmalonyl-CoA/ethylmalonyl-CoA epimerase: NH234_13170.
- Oxaloacetate + Acetyl-CoA <=> Citrate. Citrate + CoA <=> Acetyl-CoA + H2O + Oxaloacetate (R00351, EC 2.3.3.1, 2.3.3.5). Catalysed by citrate synthase: gltA (NH234_09365); 2-methylcitrate synthase: prpC.
- Isocitrate <=> Oxalosuccinate. Isocitrate + NADP+ <=> Oxalosuccinate + NADPH + H+ (R01899, EC 1.1.1.42). Catalysed by isocitrate dehydrogenase: icd, NH234_19090.
- Oxalosuccinate <=> 2-Oxoglutarate. Oxalosuccinate <=> 2-Oxoglutarate + CO2 (R00268, EC 1.1.1.42). Catalysed by isocitrate dehydrogenase: icd, NH234_19090.
- 2-Oxoglutarate <=> L-Glutamate. L-Glutamate + NADP+ + H2O <=> 2-Oxoglutarate + Ammonia + NADPH + H+ (R00248, EC 1.4.1.13, 1.4.1.4). Catalysed by glutamate dehydrogenase (NADP+): gdhA (NH234_25735); glutamate synthase (NADPH) large chain: gltB (NH234_02985); glutamate synthase (NADPH) small chain: NH234_02990.
- Delta1-Piperideine-2-carboxylate <=> L-Pipecolate. L-Pipecolate + NADP+ <=> Delta1-Piperideine-2-carboxylate + NADPH + H+ (R02203, EC 1.5.1.21). Catalysed by delta1-piperideine-2-carboxylate reductase: NH234_16245.
- L-Pipecolate <=> (S)-2,3,4,5-Tetrahydropyridine-2-carboxylate. (S)-2,3,4,5-Tetrahydropyridine-2-carboxylate <=> L-Pipecolate (R08414). Catalysed by L-pipecolate oxidase: NH234_03675.
- L-2-Aminoadipate 6-semialdehyde <=> L-2-Aminoadipate (R13037). Catalysed by L-aminoadipate-semialdehyde dehydrogenase: NH234_03670.
- 2-Oxoadipate <=> (R)-2-Hydroxyglutarate. 2-Oxoadipate + Oxygen <=> (R)-2-Hydroxyglutarate + CO2 (R13011, EC 1.13.11.93). Catalysed by 2-oxoadipate dioxygenase/decarboxylase: NH234_11990.
- (R)-2-Hydroxyglutarate <=> 2-Oxoglutarate (R13036, EC 1.1.-.-). Catalysed by (R)-2-hydroxyglutarate dehydrogenase: NH234_17730.
- 5-Carboxy-2-pentenoyl-CoA <=> (3S)-3-Hydroxyadipyl-CoA. 5-Carboxy-2-pentenoyl-CoA + H2O <=> (3S)-3-Hydroxyadipyl-CoA (R06942, EC 4.2.1.17). Catalysed by enoyl-CoA hydratase: NH234_14675; 3-hydroxyacyl-CoA dehydrogenase / enoyl-CoA hydratase / 3-hydroxybutyryl-CoA epimerase: NH234_10020; 3-hydroxyacyl-CoA dehydrogenase / enoyl-CoA hydratase / 3-hydroxybutyryl-CoA epimerase / enoyl-CoA isomerase: fadB.
- (3S)-3-Hydroxyadipyl-CoA <=> 3-Oxoadipyl-CoA. (3S)-3-Hydroxyadipyl-CoA + NAD+ <=> 3-Oxoadipyl-CoA + NADH + H+ (R06941, EC 1.1.1.35). Catalysed by 3-hydroxyacyl-CoA dehydrogenase / enoyl-CoA hydratase / 3-hydroxybutyryl-CoA epimerase: NH234_10020; 3-hydroxyacyl-CoA dehydrogenase / enoyl-CoA hydratase / 3-hydroxybutyryl-CoA epimerase / enoyl-CoA isomerase: fadB.
- 3-Oxoadipyl-CoA <=> Succinyl-CoA. Succinyl-CoA + Acetyl-CoA <=> CoA + 3-Oxoadipyl-CoA (R00829, EC 2.3.1.16, 2.3.1.174). Catalysed by acetyl-CoA acyltransferase: fadA, NH234_21725; 3-oxoadipyl-CoA thiolase: pcaF (NH234_07410).
- Acetyl phosphate <=> Acetyl-CoA. Acetyl-CoA + Orthophosphate <=> CoA + Acetyl phosphate (R00230, EC 2.3.1.8). Catalysed by phosphate acetyltransferase: pta (NH234_05440).
- Acetate <=> Acetyl-CoA. ATP + Acetate + CoA <=> AMP + Diphosphate + Acetyl-CoA (R00235, EC 6.2.1.1). Catalysed by acetyl-CoA synthetase: NH234_14655, acs (NH234_22695), acs (NH234_25415).
- 10-Formyltetrahydrofolate <=> 5,10-Methenyltetrahydrofolate. 5,10-Methenyltetrahydrofolate + H2O <=> 10-Formyltetrahydrofolate + H+ (R01655, EC 3.5.4.9). Catalysed by methylenetetrahydrofolate dehydrogenase (NADP+) / methenyltetrahydrofolate cyclohydrolase: folD (NH234_19660).
- 5,10-Methenyltetrahydrofolate <=> 5,10-Methylenetetrahydrofolate. 5,10-Methylenetetrahydrofolate + NADP+ <=> 5,10-Methenyltetrahydrofolate + NADPH (R01220, EC 1.5.1.5). Catalysed by methylenetetrahydrofolate dehydrogenase (NADP+) / methenyltetrahydrofolate cyclohydrolase: folD.
- 5,10-Methylenetetrahydrofolate <=> 5-Methyltetrahydrofolate. 5-Methyltetrahydrofolate + NAD+ <=> 5,10-Methylenetetrahydrofolate + NADH + H+ (R07168, EC 1.5.1.54). Catalysed by methylenetetrahydrofolate reductase (NADH): metF (NH234_27810).
- 5-Aminopentanal <=> 5-Aminopentanoate. 5-Aminopentanal + NAD+ + H2O <=> 5-Aminopentanoate + NADH + H+ (R12215, EC 1.2.1.19). Catalysed by aminobutyraldehyde dehydrogenase: NH234_06225, NH234_06250.
- Oxaloacetate <=> Phosphoenolpyruvate. ATP + Oxaloacetate <=> ADP + Phosphoenolpyruvate + CO2 (R00341, EC 4.1.1.49). Catalysed by phosphoenolpyruvate carboxykinase (ATP): NH234_02255.
- (S)-Malate <=> Pyruvate + CO2. (S)-Malate + NADP+ <=> Pyruvate + CO2 + NADPH + H+ (R00216, EC 1.1.1.40). Catalysed by malate dehydrogenase (oxaloacetate-decarboxylating)(NADP+): NH234_02935.
- Acetaldehyde <=> Acetate. Acetaldehyde + NAD+ + H2O <=> Acetate + NADH + H+ (R00710, EC 1.2.1.3). Catalysed by aldehyde dehydrogenase (NAD+): NH234_13235, NH234_15045.
- Glycolaldehyde <=> Glycolate. Glycolaldehyde + NAD+ + H2O <=> Glycolate + NADH + H+ (R01333, EC 1.2.1.21). Catalysed by lactaldehyde dehydrogenase / glycolaldehyde dehydrogenase: aldA (NH234_17760).
- Glycolate <=> Glyoxylate. Glycolate + NADP+ <=> Glyoxylate + NADPH + H+ (R00465, EC 1.1.1.79). Catalysed by glyoxylate/hydroxypyruvate/2-ketogluconate reductase: NH234_05720; glyoxylate/hydroxypyruvate reductase: NH234_15025, NH234_20670.
- Glycolate <=> Glyoxylate. Glycolate + Oxygen <=> Glyoxylate + Hydrogen peroxide (R00475, EC 1.1.3.15). Catalysed by glycolate dehydrogenase FAD-linked subunit: glcD (NH234_12830); glycolate dehydrogenase FAD-binding subunit: glcE (NH234_12825); glycolate dehydrogenase iron-sulfur subunit: glcF (NH234_12820).
- Glycolate <=> Glyoxylate. Glycolate + Acceptor <=> Glyoxylate + Reduced acceptor (R00476, EC 1.1.99.14). Catalysed by glycolate dehydrogenase FAD-linked subunit: glcD; glycolate dehydrogenase FAD-binding subunit: glcE; glycolate dehydrogenase iron-sulfur subunit: glcF.
- Glycolate <=> Glyoxylate. Glycolate + NAD+ <=> Glyoxylate + NADH + H+ (R00717, EC 1.1.1.29). Catalysed by glycerate dehydrogenase: NH234_24830.
- Succinate <=> Succinyl-CoA. Succinyl-CoA + Acetate <=> Acetyl-CoA + Succinate (R10343, EC 2.8.3.18). Catalysed by succinyl-CoA:acetate CoA-transferase: NH234_01515.
- Fumarate + Acetoacetate <=> 4-Fumarylacetoacetate. Acetoacetate + Fumarate <=> 4-Fumarylacetoacetate + H2O (R01364, EC 3.7.1.2). Catalysed by fumarylacetoacetase: fahA (NH234_05600), fahA (NH234_15265).
- (S)-Malate <=> Glyoxylate. (S)-Malate + CoA <=> Acetyl-CoA + H2O + Glyoxylate (R00472, EC 2.3.3.9). Catalysed by malate synthase: NH234_27340.
- Pyruvate <=> Phosphoenolpyruvate. ATP + Pyruvate <=> ADP + Phosphoenolpyruvate (R00200, EC 2.7.1.40). Catalysed by pyruvate kinase: pyk (NH234_09285), pyk (NH234_23480).
- Pyruvate <=> Acetyl-CoA. Pyruvate + CoA + NAD+ <=> Acetyl-CoA + CO2 + NADH + H+ (R00209, EC 1.2.1.104). Catalysed by pyruvate dehydrogenase E1 component: aceE (NH234_03230); dihydrolipoyl dehydrogenase: lpdA (NH234_00780), lpdA (NH234_09400), lpdA (NH234_18595); pyruvate dehydrogenase E2 component (dihydrolipoyllysine-residue acetyltransferase): aceF (NH234_03225).
- Succinate semialdehyde <=> Succinate. Succinate semialdehyde + NAD+ + H2O <=> Succinate + NADH + H+ (R00713, EC 1.2.1.16, 1.2.1.24). Catalysed by succinate-semialdehyde dehydrogenase / glutarate-semialdehyde dehydrogenase: gabD, NH234_15015, NH234_17785; succinate-semialdehyde dehydrogenase: NH234_17720.
- Succinate semialdehyde <=> Succinate. Succinate semialdehyde + NADP+ + H2O <=> Succinate + NADPH + H+ (R00714, EC 1.2.1.16, 1.2.1.79). Catalysed by succinate-semialdehyde dehydrogenase / glutarate-semialdehyde dehydrogenase: gabD, NH234_15015, NH234_17785; succinate-semialdehyde dehydrogenase: NH234_17720.
- L-Glutamate <=> L-Glutamine. 2 L-Glutamate + NADP+ <=> L-Glutamine + 2-Oxoglutarate + NADPH + H+ (R00114, EC 1.4.1.13). Catalysed by glutamate synthase (NADPH) large chain: gltB; glutamate synthase (NADPH) small chain: NH234_02990.
- L-Glutamate <=> 2-Oxoglutarate. L-Glutamate + NAD+ + H2O <=> 2-Oxoglutarate + Ammonia + NADH + H+ (R00243, EC 1.4.1.2). Catalysed by glutamate dehydrogenase: NH234_13535.
- 2-Oxoglutarate <=> Succinyl-CoA. 2-Oxoglutarate + CoA + NAD+ <=> Succinyl-CoA + CO2 + NADH + H+ (R08549, EC 1.2.1.105). Catalysed by dihydrolipoyl dehydrogenase: lpdA; 2-oxoglutarate dehydrogenase E2 component (dihydrolipoamide succinyltransferase): odhB (NH234_09395).
- 4-Aminobutanoate <=> Succinate semialdehyde. 4-Aminobutanoate + 2-Oxoglutarate <=> Succinate semialdehyde + L-Glutamate (R01648, EC 2.6.1.19). Catalysed by 4-aminobutyrate aminotransferase / (S)-3-amino-2-methylpropionate transaminase / 5-aminovalerate transaminase: gabT, NH234_23960; 5-aminovalerate/4-aminobutyrate aminotransferase: gabT.
- L-Glutamate <=> L-Glutamyl-tRNA(Glu). tRNA(Glu) + L-Glutamate + ATP <=> L-Glutamyl-tRNA(Glu) + Diphosphate + AMP (R05578, EC 6.1.1.17). Catalysed by glutamyl-tRNA synthetase: gltX (NH234_10735).

Name of this pathway: Microbial metabolism in diverse environments - Pseudomonas sp. Stari2
KEGG pathway psdt01120
Class: Pathway map
